methylerythritol phosphate pathway I in an organism or community that the file does not name
Subsystem of output_orthofinder_from_sf301 (PaulineGHG/aucomana), a genome-scale metabolic model of an organism or community that the file does not name. It holds 3 reactions and 2 genes.

- H+ + pyruvate + D-glyceraldehyde 3-phosphate -> 1-deoxy-D-xylulose 5-phosphate + CO2 in the cytosol. 1-deoxyxylulose-5-phosphate synthase; flavoprotein, encoded by c0531.
- (E)-4-hydroxy-3-methylbut-2-en-1-yl diphosphate + 2 a reduced ferredoxin [iron-sulfur] cluster + 2 H+ -> isopentenyl diphosphate + 2 an oxidized ferredoxin [iron-sulfur] cluster + H2O in the cytosol. LytB protein, encoded by c0033.
- (E)-4-hydroxy-3-methylbut-2-en-1-yl diphosphate + 2 a reduced ferredoxin [iron-sulfur] cluster + 2 H+ -> prenyl diphosphate + 2 an oxidized ferredoxin [iron-sulfur] cluster + H2O in the cytosol. LytB protein, encoded by c0033.